Oxidative phosphorylation in Saccharomyces cerevisiae S288C
Subsystem of Model Exported from COBRA Toolbox (hongzhonglu/yeast_GEM_multi_omics_analysis), a genome-scale metabolic model of Saccharomyces cerevisiae S288C. It holds 13 reactions and 56 genes.

1. ATP synthase (r_0226)
   ADP + 3 H+ + phosphate → ATP + 2 H+ + H2O  (cytoplasm)
   Genes: ATP8 [Q0080] and ATP6 [Q0085] and OLI1 [Q0130] and ATP1 [YBL099W] and ATP3 [YBR039W] and ATP16 [YDL004W] and ATP5 [YDR298C] and ATP17 [YDR377W] and ATP2 [YJR121W] and ATP7 [YKL016C] and ATP14 [YLR295C] and ATP18 [YML081C-A] and ATP4 [YPL078C] and ATP15 [YPL271W] and TIM11 [YDR322C-A] and ATP20 [YPR020W] and ATP19 [YOL077W-A]

2. inorganic diphosphatase (r_0568)
   diphosphate + H2O → H+ + 2 phosphate  (cytoplasm)
   Genes: IPP1 [YBR011C]

3. inorganic diphosphatase (r_0569)
   diphosphate + H2O → H+ + 2 phosphate  (cytoplasm)
   Genes: PPA2 [YMR267W]

4. NADH dehydrogenase, cytosolic/mitochondrial (r_0770)
   H+ + NADH + ubiquinone-6 → NAD + ubiquinol-6  (cytoplasm)
   Genes: NDE2 [YDL085W] or NDE1 [YMR145C]

5. NADH:ubiquinone oxidoreductase (r_0773)
   H+ + NADH + ubiquinone-6 → NAD + ubiquinol-6  (cytoplasm)
   Genes: NDI1 [YML120C]

6. polyphosphate polymerase, c (r_4722)
   2 ATP + H2O → 2 ADP + H+ + polyphosphate  (cytoplasm)
   Genes: VTC4 [YJL012C]
   Note: Volatile esters and polyphosphate curation (PR #337)

7. polyphosphate phosphohydrolase, v (r_4723)
   H2O + polyphosphate ⇌ H+ + 2 phosphate  (cytoplasm)
   Genes: PPX1 [YHR201C] or PPN1 [YDR452W]
   Note: Volatile esters and polyphosphate curation (PR #337)

8. polyphosphate phosphohydrolase, m (r_4724)
   H2O + polyphosphate ⇌ H+ + 2 phosphate  (cytoplasm)
   Genes: PPX1 [YHR201C] or PPN1 [YDR452W]
   Note: Volatile esters and polyphosphate curation (PR #337)

9. polyphosphate phosphohydrolase, n (r_4725)
   H2O + polyphosphate ⇌ H+ + 2 phosphate  (cytoplasm)
   Genes: PPX1 [YHR201C] or PPN1 [YDR452W]
   Note: Volatile esters and polyphosphate curation (PR #337)

10. ferrocytochrome-c:hydrogen-peroxide oxidoreductase (r_0437)
   2 ferrocytochrome c + hydrogen peroxide → 2 ferricytochrome c + 2 H2O  (cytoplasm)
   Genes: (CYC7 [YEL039C] and CCP1 [YKR066C]) or (CYC1 [YJR048W] and CCP1 [YKR066C])
   Note: MetaNetX ID curated (PR #220)

11. ubiquinol:ferricytochrome c reductase (r_0439)
   2 ferricytochrome c + 1.266 H+ + ubiquinol-6 → 2 ferrocytochrome c + 2.532 H+ + ubiquinone-6  (cytoplasm)
   Genes: (COB [Q0105] and COR1 [YBL045C] and QCR7 [YDR529C] and RIP1 [YEL024W] and CYC7 [YEL039C] and QCR6 [YFR033C] and QCR9 [YGR183C] and QCR10 [YHR001W-A] and QCR8 [YJL166W] and CYT1 [YOR065W] and QCR2 [YPR191W]) or (COB [Q0105] and COR1 [YBL045C] and QCR7 [YDR529C] and RIP1 [YEL024W] and QCR6 [YFR033C] and QCR9 [YGR183C] and QCR10 [YHR001W-A] and QCR8 [YJL166W] and CYC1 [YJR048W] and CYT1 [YOR065W] and QCR2 [YPR191W])

12. ferrocytochrome-c:oxygen oxidoreductase (r_0438)
   ferrocytochrome c + 1.266 H+ + 0.25 oxygen → ferricytochrome c + 0.633 H+ + 0.5 H2O  (cytoplasm)
   Genes: (COX1 [Q0045] and COX2 [Q0250] and COX3 [Q0275] and COX9 [YDL067C] and CYC7 [YEL039C] and COX4 [YGL187C] and COX13 [YGL191W] and COX6 [YHR051W] and COX5B [YIL111W] and COX12 [YLR038C] and COX8 [YLR395C] and COX7 [YMR256C]) or (COX1 [Q0045] and COX2 [Q0250] and COX3 [Q0275] and COX9 [YDL067C] and CYC7 [YEL039C] and COX4 [YGL187C] and COX13 [YGL191W] and COX6 [YHR051W] and COX12 [YLR038C] and COX8 [YLR395C] and COX7 [YMR256C] and COX5A [YNL052W]) or (COX1 [Q0045] and COX2 [Q0250] and COX3 [Q0275] and COX9 [YDL067C] and COX4 [YGL187C] and COX13 [YGL191W] and COX6 [YHR051W] and COX5B [YIL111W] and CYC1 [YJR048W] and COX12 [YLR038C] and COX8 [YLR395C] and COX7 [YMR256C]) or (COX1 [Q0045] and COX2 [Q0250] and COX3 [Q0275] and COX9 [YDL067C] and COX4 [YGL187C] and COX13 [YGL191W] and COX6 [YHR051W] and CYC1 [YJR048W] and COX12 [YLR038C] and COX8 [YLR395C] and COX7 [YMR256C] and COX5A [YNL052W]) or (COX1 [Q0045] and COX2 [Q0250] and COX3 [Q0275] and COX9 [YDL067C] and COX23 [YHR116W] and COX20 [YDR231C] and COX18 [YGR062C] and COX16 [YJL003W] and COX11 [YPL132W] and COX19 [YLL018C-A])
   Note: MetaNetX ID curated (PR #220)

13. thiosulfate:ferricytochrome-c oxidoreductase (r_4382)
   2 ferricytochrome c + 2 thiosulfate ⇌ 2 ferrocytochrome c + tetrathionate  (cytoplasm)
   Note: added after the Biolog update (PR #149); R00029;tetrathionate_S Source | MetaNetX ID curated (PR #220) | KEGG ID curated (PR #220) | model.S(2597,3743) curated (PR #222) | model.S(2598,3743) curated (PR #222)

Genes: ATP8, ATP6, OLI1, ATP1, ATP3, ATP16, ATP5, ATP17, ATP2, ATP7, ATP14, ATP18, ATP4, ATP15, TIM11, ATP20, ATP19, CYC7, CCP1, CYC1, COX1, COX2, COX3, COX9, COX4, COX13, COX6, COX5B, COX12, COX8, COX7, COX5A, COX23, COX20, COX18, COX16, COX11, COX19, COB, COR1, QCR7, RIP1, QCR6, QCR9, QCR10, QCR8, CYT1, QCR2, IPP1, PPA2, NDE2, NDE1, NDI1, VTC4, PPX1, PPN1